AGORA 1.03 Ruminococcus sp. 5_1_39BFAA: Alanine and aspartate metabolism
Organism: Ruminococcus sp. 5_1_39BFAA
8 reactions and 14 genes.

1. Alanine Racemase, EC 5.1.1.1
   L-alanine ⇌ D-alanine  (cytosol)
   Genes: 457412.4.peg.545

2. D-alanine--D-alanine ligase (EC 6.3.2.4)
   2 D-alanine + ATP → ADP + D-Alanyl-D-alanine + H+ + phosphate  (cytosol)
   Genes: 457412.4.peg.1443 or 457412.4.peg.3168

3. argininosuccinate synthase, reversible
   L-aspartate(1-) + ATP + L-citrulline ⇌ AMP + N(omega)-(L-Arginino)succinate + H+ + Diphosphate  (cytosol)
   Genes: 457412.4.peg.2132

4. Argininosuccinate Lyase, EC 4.3.2.1
   N(omega)-(L-Arginino)succinate ⇌ L-argininium(1+) + Fumarate  (cytosol)
   Genes: 457412.4.peg.2981 or 457412.4.peg.745

5. Asparagine Synthase (Glutamine-Hydrolysing), EC 6.3.5.4
   L-aspartate(1-) + ATP + L-glutamine + H2O → AMP + L-asparagine + L-glutamate(1-) + H+ + Diphosphate  (cytosol)
   Genes: 457412.4.peg.344

6. Aspartate Transaminase, EC 2.6.1.1
   2-Oxoglutarate + L-aspartate(1-) ⇌ L-glutamate(1-) + Oxaloacetate  (cytosol)
   Genes: 457412.4.peg.2150 or 457412.4.peg.3433 or 457412.4.peg.392

7. asparagine synthetase, EC 6.3.1.1, 6.3.5.4
   L-aspartate(1-) + ATP + Ammonium → AMP + L-asparagine + H+ + Diphosphate  (cytosol)
   Genes: 457412.4.peg.2314

8. L-aspartase, EC 4.3.1.1
   L-aspartate(1-) → Fumarate + Ammonium  (cytosol)
   Genes: 457412.4.peg.1833 or 457412.4.peg.2183 or 457412.4.peg.3343

Genes: 457412.4.peg.1443, 457412.4.peg.3168, 457412.4.peg.545, 457412.4.peg.2981, 457412.4.peg.745, 457412.4.peg.2132, 457412.4.peg.344, 457412.4.peg.2314, 457412.4.peg.1833, 457412.4.peg.2183, 457412.4.peg.3343, 457412.4.peg.2150, 457412.4.peg.3433, 457412.4.peg.392